Histidine metabolism in Sphingomonas sp. Leaf34
Subsystem of Sphingomonas_sp__Leaf34_SEED_model (roschlec/phdproject), a genome-scale metabolic model of Sphingomonas sp. Leaf34. It holds 16 reactions and 20 genes.
The model file names no subsystems; reactions are grouped by the subsystem or pathway that their identifiers have in BiGG, VMH, KEGG or MetaCyc, so a group may be only a fragment of its pathway.

1. 5-Amino-2-oxopentanoate:2-oxoglutarate aminotransferase (rxn02320_c0), EC 2.6.1.9
   2-Oxoglutarate + L-histidinol-phosphate ⇌ L-Glutamate + imidazole acetol-phosphate  (cytosol_0)
   Genes: fig|1736216.4.peg.989 and fig|1736216.4.peg.989

2. N-Formyl-L-glutamate amidohydrolase (rxn00375_c0), EC 3.5.1.68
   H2O + N-Formyl-L-glutamate ⇌ L-Glutamate + Formate  (cytosol_0)
   Genes: fig|1736216.4.peg.3051

3. N-Formimino-L-glutamate formiminohydrolase (rxn01639_c0), EC 3.5.3.8
   L-Glutamate + Formamide → H2O + N-Formimino-L-glutamate  (cytosol_0)
   Genes: fig|1736216.4.peg.815

4. 5-Formiminotetrahydrofolate:L-glutamate N-formiminotransferase (rxn01641_c0), EC 2.1.2.5
   L-Glutamate + 5-Formiminotetrahydrofolate ⇌ Tetrahydrofolate + N-Formimino-L-glutamate  (cytosol_0)
   Genes: fig|1736216.4.peg.2442

5. N-Formyl-L-aspartate amidohydrolase (rxn00376_c0), EC 3.5.1.15, 3.5.1.8
   H2O + N-Formyl-L-aspartate ⇌ L-Aspartate + Formate  (cytosol_0)
   Genes: fig|1736216.4.peg.2555

6. 1 5 phospho D ribosyl ATP diphosphate phospho alpha D ribosyl transferase (rxn00789_c0), EC 2.4.2.17
   ATP + PRPP → PPi + H+ + Phosphoribosyl-ATP  (cytosol_0)
   Genes: fig|1736216.4.peg.3158 and unknown gene

7. Phosphoribosyl-ATP pyrophosphohydrolase (rxn02834_c0), EC 3.6.1.31
   H2O + Phosphoribosyl-ATP → PPi + 2 H+ + Phosphoribosyl-AMP  (cytosol_0)
   Genes: fig|1736216.4.peg.629 and fig|1736216.4.peg.1345

8. 1-(5-phospho-D-ribosyl)-AMP 1,6-hydrolase (rxn02835_c0), EC 3.5.4.19
   H2O + Phosphoribosyl-AMP ⇌ phosphoribosylformiminoaicar-phosphate  (cytosol_0)
   Genes: (fig|1736216.4.peg.629 and fig|1736216.4.peg.1345) or fig|1736216.4.peg.2404

9. N 5 Phospho D ribosylformimino 5 amino 1 5 phospho D ribosyl 4 imidazolecarboxamide ketol isomerase (rxn03175_c0), EC 5.3.1.16
   H+ + phosphoribosylformiminoaicar-phosphate ⇌ phosphoribulosylformimino-AICAR-phosphate  (cytosol_0)
   Genes: fig|1736216.4.peg.626

10. Imidazole-glycerol-3-phosphate synthase (rxn03135_c0), EC 2.4.2.-, 4.1.3.-, 4.3.2.10
   L-Glutamine + phosphoribulosylformimino-AICAR-phosphate → L-Glutamate + 2 H+ + D-erythro-imidazol-glycerol-phosphate + AICAR  (cytosol_0)
   Genes: fig|1736216.4.peg.627 and fig|1736216.4.peg.625

11. D-erythro-1-(Imidazol-4-yl)glycerol 3-phosphate hydro-lyase (rxn02473_c0), EC 4.2.1.19
   D-erythro-imidazol-glycerol-phosphate → H2O + imidazole acetol-phosphate  (cytosol_0)
   Genes: fig|1736216.4.peg.624

12. L-Histidinol-phosphate phosphohydrolase (rxn02160_c0), EC 3.1.3.15
   H2O + L-histidinol-phosphate → Phosphate + L-Histidinol  (cytosol_0)
   Genes: fig|1736216.4.peg.1328 or fig|1736216.4.peg.591 or fig|1736216.4.peg.3305

13. L-Histidinol:NAD+ oxidoreductase (rxn02159_c0), EC 1.1.1.23
   NAD + L-Histidinol ⇌ NADH + H+ + L-Histidinal  (cytosol_0)
   Genes: fig|1736216.4.peg.919 or fig|1736216.4.peg.919

14. L-Histidinal:NAD+ oxidoreductase (rxn00863_c0), EC 1.1.1.23
   H2O + NAD + L-Histidinal → NADH + 2 H+ + L-Histidine  (cytosol_0)
   Genes: fig|1736216.4.peg.919 or fig|1736216.4.peg.919

15. L histidine carboxy lyase histamine forming (rxn00866_c0), EC 4.1.1.22, 4.1.1.28
   H+ + L-Histidine ⇌ CO2 + Histamine  (cytosol_0)
   Genes: fig|1736216.4.peg.3437

16. Imidazole acetaldehyde:NAD+ oxidoreductase (rxn02853_c0), EC 1.2.1.3
   H2O + NAD + Imidazole acetaldehyde → NADH + 2 H+ + 4-Imidazoleacetate  (cytosol_0)
   Genes: fig|1736216.4.peg.2365 or fig|1736216.4.peg.2344